Lysine degradation - Methanothermobacter sp. MT-2
KEGG pathway metz00310
Organism: Methanothermobacter sp. MT-2 (Prokaryotes > Archaea > Methanobacteriota > Methanothermobacter)
Genes are placed on KEGG's reference pathway by orthology. The organism may not use every step.
Class: Metabolism > Amino acid metabolism

Reactions
- Acetoacetyl-CoA => Acetyl-CoA. 2 Acetyl-CoA <=> CoA + Acetoacetyl-CoA (R00238, EC 2.3.1.9). Catalysed by acetyl-CoA C-acetyltransferase: METMT2_0860.
- Enzyme N6-(dihydrolipoyl)lysine => Enzyme N6-(lipoyl)lysine. Enzyme N6-(dihydrolipoyl)lysine + NAD+ <=> Enzyme N6-(lipoyl)lysine + NADH + H+ (R07618, EC 1.8.1.4). Catalysed by dihydrolipoyl dehydrogenase: METMT2_1484.

Compounds on the reference map, across all species
Acetyl-CoA; 2-Oxoglutarate; Glycine; Succinate; L-Lysine; Thiamin diphosphate; Butanoyl-CoA; Acetoacetate; 2-Oxoadipate; Acetoacetyl-CoA; L-Pipecolate; 5-Aminopentanoate; N6-(L-1,3-Dicarboxypropyl)-L-lysine; (S)-2,3,4,5-Tetrahydropyridine-2-carboxylate; Carnitine; Glutarate; Glutaryl-CoA; D-Lysine; Crotonoyl-CoA; L-2-Aminoadipate; 5-Aminopentanamide; (R)-2-Hydroxyglutarate; (3S)-3,6-Diaminohexanoate; (S)-3-Hydroxybutanoyl-CoA; 4-Trimethylammoniobutanal; 4-Trimethylammoniobutanoate; (3S,5S)-3,5-Diaminohexanoate; Procollagen 5-hydroxy-L-lysine; (3S)-3-Hydroxy-N6,N6,N6-trimethyl-L-lysine; Cadaverine; Protein lysine; N6-Acetyl-L-lysine; 5-Acetamidopentanoate; (S)-2-Hydroxyglutarate; 6-Amino-2-oxohexanoate; 5-Oxopentanoate; 5-Phosphooxy-L-lysine; (S)-5-Amino-3-oxohexanoic acid; N6,N6,N6-Trimethyl-L-lysine; D-Lysopine; L-2-Aminoadipate 6-semialdehyde; Delta1-Piperideine-2-carboxylate; 5-(D-Galactosyloxy)-L-lysine-procollagen; (2R,5S)-2,5-Diaminohexanoate; L-3-Aminobutyryl-CoA; Protein N6-methyl-L-lysine; Protein N6,N6-dimethyl-L-lysine; Protein N6,N6,N6-trimethyl-L-lysine; 6-Acetamido-2-oxohexanoate; 2-Amino-5-oxohexanoate; [Dihydrolipoyllysine-residue succinyltransferase] S-glutaryldihydrolipoyllysine; 5-Aminopentanal; Enzyme N6-(lipoyl)lysine; Enzyme N6-(dihydrolipoyl)lysine; L-Hydroxylysine; 4-Carboxy-1-hydroxybutyryl-ThPP

Related pathways
- Citrate cycle (TCA cycle); Lysine biosynthesis; Biotin metabolism
